561180.13 (emmamglass/ProbioticsAndWomensHealth): Valine, leucine and isoleucine biosynthesis
Organism: Bifidobacterium gallicum DSM 20093 = LMG 11596
17 reactions and 10 genes.
The model file names no subsystems; reactions are grouped by the subsystem or pathway that their identifiers have in BiGG, VMH, KEGG or MetaCyc, so a group may be only a fragment of its pathway.
Gene identifiers with a prefix, such as bpsp:AH67_03480, appear to be sequence matches in KEGG and can belong to other species.

- 2,3-Dihydroxy-3-methylvalerate => 3MOP + H2O in the cytosol. Dihydroxy-Acid Dehydratase (EC 4.2.1.9), encoded by bpsp:AH67_03480.
- L-Valine + Pyruvate <=> L-Alanine + 3-Methyl-2-oxobutanoate in the cytosol. Valine--Pyruvate Aminotransferase (EC 2.6.1.66), encoded by bbp:BBPR_0840 or bado:BBMN23_1096.
- H2O + Acetyl-CoA + 3-Methyl-2-oxobutanoate => 2-Isopropylmalate + CoA + H+ in the cytosol. 2-Isopropylmalate Synthase (EC 2.3.3.13, 4.1.3.12), encoded by bla:BLA_0207.
- 2-Isopropylmalate <=> H2O + 2-Isopropylmaleate in the cytosol. Isopropylmalate Isomerase (EC 4.2.1.33), encoded by bcho:BcFMB_03545 or bpsp:AH67_01235.
- 3-Isopropylmalate <=> 2-Isopropylmaleate + H2O in the cytosol. Isopropylmalate Isomerase (EC 4.2.1.33), encoded by bcho:BcFMB_03545 or bpsp:AH67_01235.
- 2 Pyruvate + H+ => CO2 + (2S)-2-hydroxy-2-methyl-3-oxobutanoate in the cytosol. (S)-2-acetolactate pyruvate-lyase (carboxylating) (EC 2.2.1.6, 4.1.3.18), encoded by bla:BLA_0263 or bbb:BIF_00863.
- NADPH + H+ + (2S)-2-hydroxy-2-methyl-3-oxobutanoate <=> NADP + (2R)-2,3-dihydroxy-3-methylbutanoate in the cytosol. (R)-2,3-Dihydroxy-3-methylbutanoate:NADP+ oxidoreductase (isomerizing) (EC 1.1.1.86), encoded by bni:BANAN_00740.
- (2R)-2,3-dihydroxy-3-methylbutanoate => 3-Methyl-2-oxobutanoate + H2O in the cytosol. (R)-2,3-Dihydroxy-3-methylbutanoate hydro-lyase (EC 4.2.1.9), encoded by bpsp:AH67_03480.
- (2S)-2-hydroxy-2-methyl-3-oxobutanoate <=> 2-Oxo-3-hydroxyisovalerate in the cytosol. (S)-2-Acetolactate methylmutase (EC 1.1.1.86, 5.4.99.3), encoded by bni:BANAN_00740.
- NADP + 2,3-Dihydroxy-isovalerate <=> NADPH + H+ + 2-Oxo-3-hydroxyisovalerate in the cytosol. (R)-2,3-Dihydroxy-3-methylbutanoate:NADP+ oxidoreductase (EC 1.1.1.86), encoded by bni:BANAN_00740.
- 3-Isopropylmalate + NAD <=> 2-isopropyl-3-oxosuccinate + NADH + H+ in the cytosol. (2R,3S)-3-isopropylmalate:NAD+ oxidoreductase (EC 1.1.1.85), encoded by bpsp:AH67_07380.
- NADP + 2,3-Dihydroxy-3-methylvalerate <=> NADPH + H+ + (R)-3-Hydroxy-3-methyl-2-oxopentanoate in the cytosol. (R)-2,3-Dihydroxy-3-methylpentanoate:NADP+ oxidoreductase (EC 1.1.1.86), encoded by bni:BANAN_00740.
- 2-Aceto-2-hydroxybutanoate <=> (R)-3-Hydroxy-3-methyl-2-oxopentanoate in the cytosol. (S)-2-Aceto-2-hydroxybutanoate:NADP+ oxidoreductase (isomerizing) (EC 1.1.1.86, 5.4.99.3), encoded by bni:BANAN_00740.
- D-Citramalate <=> H2O + Citraconate in the cytosol. (R)-2-Methylmalate Hydro-Lyase (EC 4.2.1.35), encoded by bcho:BcFMB_03545 or bpsp:AH67_01235.
- Citraconate + H2O <=> D-erythro-3-Methylmalate in the cytosol. 2-methylmaleate hydratase, encoded by bcho:BcFMB_03545 or bpsp:AH67_01235.
- D-erythro-3-Methylmalate + NAD => NADH + CO2 + 2-Oxobutyrate in the cytosol. (2R,3S)-3-methylmalate:NAD+ oxidoreductase (EC 1.1.1.85), encoded by bpsp:AH67_07380.
- Pyruvate + H+ + 2-Oxobutyrate <=> CO2 + 2-Aceto-2-hydroxybutanoate in the cytosol. Acetolactate Synthase (EC 2.2.1.6), encoded by bla:BLA_0263 or bbb:BIF_00863.

Genes: bpsp:AH67_03480, bbp:BBPR_0840, bado:BBMN23_1096, bla:BLA_0207, bla:BLA_0263, bbb:BIF_00863, bpsp:AH67_07380, bni:BANAN_00740, bcho:BcFMB_03545, bpsp:AH67_01235